Pathway: Biosynthesis of secondary metabolites - Kushneria konosiri (part 1 of 3)
KEGG pathway kus01110
Organism: Kushneria konosiri (Prokaryotes > Bacteria > other Gammaproteobacteria > Kushneria)
Genes are placed on KEGG's reference pathway by orthology. The organism may not use every step.
Class: Pathway map

[Heme biosynthesis, plants and bacteria, glutamate => heme (module M00121, complete in this genome)]
1. L-Glutamate <=> L-Glutamyl-tRNA(Glu). tRNA(Glu) + L-Glutamate + ATP <=> L-Glutamyl-tRNA(Glu) + Diphosphate + AMP (R05578, EC 6.1.1.17). Catalysed by glutamyl-tRNA synthetase: B9G99_12835.
2. L-Glutamyl-tRNA(Glu) <=> (S)-4-Amino-5-oxopentanoate. L-Glutamyl-tRNA(Glu) + NADPH + H+ <=> (S)-4-Amino-5-oxopentanoate + tRNA(Glu) + NADP+ (R04109, EC 1.2.1.70). Catalysed by glutamyl-tRNA reductase: B9G99_16535.
3. (S)-4-Amino-5-oxopentanoate <=> 5-Aminolevulinate. 5-Aminolevulinate <=> (S)-4-Amino-5-oxopentanoate (R02272, EC 5.4.3.8). Catalysed by glutamate-1-semialdehyde 2,1-aminomutase: B9G99_05615.
4. 5-Aminolevulinate <=> Porphobilinogen. 2 5-Aminolevulinate <=> Porphobilinogen + 2 H2O (R00036, EC 4.2.1.24). Catalysed by porphobilinogen synthase: B9G99_02590, B9G99_07805.
5. Porphobilinogen <=> Hydroxymethylbilane. 4 Porphobilinogen + H2O <=> Hydroxymethylbilane + 4 Ammonia (R00084, EC 2.5.1.61). Catalysed by hydroxymethylbilane synthase: B9G99_07520.
6. Hydroxymethylbilane <=> Uroporphyrinogen III. Hydroxymethylbilane <=> Uroporphyrinogen III + H2O (R03165, EC 4.2.1.75). Catalysed by uroporphyrinogen-III synthase: B9G99_07525.
7. Uroporphyrinogen III <=> Coproporphyrinogen III. Uroporphyrinogen III <=> Coproporphyrinogen III + 4 CO2 (R03197, EC 4.1.1.37). Catalysed by uroporphyrinogen decarboxylase: B9G99_07175.
8. Coproporphyrinogen III <=> Protoporphyrinogen IX. Coproporphyrinogen III + Oxygen <=> Protoporphyrinogen IX + 2 CO2 + 2 H2O (R03220, EC 1.3.3.3). Catalysed by coproporphyrinogen III oxidase: B9G99_09920. Alternatively: Coproporphyrinogen III + 2 S-Adenosyl-L-methionine <=> Protoporphyrinogen IX + 2 CO2 + 2 L-Methionine + 2 5'-Deoxyadenosine (R06895, EC 1.3.98.3). Catalysed by oxygen-independent coproporphyrinogen III oxidase: B9G99_07685.
9. Protoporphyrinogen IX => Protoporphyrin. Protoporphyrinogen IX + 3 Oxygen <=> Protoporphyrin + 3 Hydrogen peroxide (R03222, EC 1.3.3.4). Catalysed by protoporphyrinogen/coproporphyrinogen III oxidase: B9G99_11315. Alternatively: Protoporphyrinogen IX + 3 Acceptor <=> Protoporphyrin + 3 Reduced acceptor (R12605, EC 1.3.99.-). Catalysed by protoporphyrinogen IX oxidase: B9G99_05630.
10. Protoporphyrin <=> Heme. Protoporphyrin + Fe2+ <=> Heme + 2 H+ (R00310, EC 4.98.1.1). Catalysed by protoporphyrin/coproporphyrin ferrochelatase: B9G99_11760.

[Valine/isoleucine biosynthesis, pyruvate => valine / 2-oxobutanoate => isoleucine (module M00019, complete in this genome)]
1. Pyruvate <=> (S)-2-Acetolactate. (S)-2-Acetolactate + CO2 <=> 2 Pyruvate (R00226, EC 2.2.1.6). Catalysed by acetolactate synthase I/II/III large subunit: B9G99_09665; acetolactate synthase I/III small subunit: B9G99_09670.
2. (S)-2-Acetolactate <=> 3-Hydroxy-3-methyl-2-oxobutanoic acid (R05071, EC 1.1.1.86). Catalysed by ketol-acid reductoisomerase: B9G99_09675.
3. 3-Hydroxy-3-methyl-2-oxobutanoic acid <=> (R)-2,3-Dihydroxy-3-methylbutanoate. (R)-2,3-Dihydroxy-3-methylbutanoate + NADP+ <=> 3-Hydroxy-3-methyl-2-oxobutanoic acid + NADPH + H+ (R04440, EC 1.1.1.86). Catalysed by ketol-acid reductoisomerase: B9G99_09675.
* Alternative to steps 2-3: (S)-2-Acetolactate => (R)-2,3-Dihydroxy-3-methylbutanoate. (R)-2,3-Dihydroxy-3-methylbutanoate + NADP+ <=> (S)-2-Acetolactate + NADPH + H+ (R04439, EC 1.1.1.86). Catalysed by ketol-acid reductoisomerase: B9G99_09675.
4. (R)-2,3-Dihydroxy-3-methylbutanoate <=> 3-Methyl-2-oxobutanoic acid. (R)-2,3-Dihydroxy-3-methylbutanoate <=> 3-Methyl-2-oxobutanoic acid + H2O (R04441, EC 4.2.1.9). Catalysed by dihydroxy-acid dehydratase: B9G99_08525.
5. 3-Methyl-2-oxobutanoic acid <=> L-Valine. L-Valine + 2-Oxoglutarate <=> 3-Methyl-2-oxobutanoic acid + L-Glutamate (R01214, EC 2.6.1.42). Catalysed by branched-chain amino acid aminotransferase: B9G99_09800.
6. New starting compound: 2-Oxobutanoate <=> (S)-2-Aceto-2-hydroxybutanoate. Pyruvate + 2-Oxobutanoate <=> (S)-2-Aceto-2-hydroxybutanoate + CO2 (R08648, EC 2.2.1.6). Catalysed by acetolactate synthase I/II/III large subunit: B9G99_09665; acetolactate synthase I/III small subunit: B9G99_09670.
7. (S)-2-Aceto-2-hydroxybutanoate <=> (R)-3-Hydroxy-3-methyl-2-oxopentanoate (R05069, EC 1.1.1.86). Catalysed by ketol-acid reductoisomerase: B9G99_09675.
8. (R)-3-Hydroxy-3-methyl-2-oxopentanoate <=> (R)-2,3-Dihydroxy-3-methylpentanoate. (R)-2,3-Dihydroxy-3-methylpentanoate + NADP+ <=> (R)-3-Hydroxy-3-methyl-2-oxopentanoate + NADPH + H+ (R05068, EC 1.1.1.86). Catalysed by ketol-acid reductoisomerase: B9G99_09675.
9. (R)-2,3-Dihydroxy-3-methylpentanoate <=> (S)-3-Methyl-2-oxopentanoic acid. (R)-2,3-Dihydroxy-3-methylpentanoate <=> (S)-3-Methyl-2-oxopentanoic acid + H2O (R05070, EC 4.2.1.9). Catalysed by dihydroxy-acid dehydratase: B9G99_08525.
10. (S)-3-Methyl-2-oxopentanoic acid <=> L-Isoleucine. L-Isoleucine + 2-Oxoglutarate <=> (S)-3-Methyl-2-oxopentanoic acid + L-Glutamate (R02199, EC 2.6.1.42). Catalysed by branched-chain amino acid aminotransferase: B9G99_09800.

[Riboflavin biosynthesis, plants and bacteria, GTP => riboflavin/FMN/FAD (module M00125, complete in this genome)]
1. GTP <=> 2,5-Diamino-6-(5-phospho-D-ribosylamino)pyrimidin-4(3H)-one. GTP + 4 H2O <=> Formate + 2,5-Diamino-6-(5-phospho-D-ribosylamino)pyrimidin-4(3H)-one + 2 Orthophosphate (R00425, EC 3.5.4.25). Catalysed by GTP cyclohydrolase II: B9G99_07170; 3,4-dihydroxy 2-butanone 4-phosphate synthase / GTP cyclohydrolase II: B9G99_01550.
2. 2,5-Diamino-6-(5-phospho-D-ribosylamino)pyrimidin-4(3H)-one <=> 5-Amino-6-(5'-phosphoribosylamino)uracil. 2,5-Diamino-6-(5-phospho-D-ribosylamino)pyrimidin-4(3H)-one + H2O <=> 5-Amino-6-(5'-phosphoribosylamino)uracil + Ammonia (R03459, EC 3.5.4.26). Catalysed by diaminohydroxyphosphoribosylaminopyrimidine deaminase / 5-amino-6-(5-phosphoribosylamino)uracil reductase: B9G99_01555, B9G99_12705.
3. 5-Amino-6-(5'-phosphoribosylamino)uracil <=> 5-Amino-6-(5'-phospho-D-ribitylamino)uracil. 5-Amino-6-(5'-phospho-D-ribitylamino)uracil + NADP+ <=> 5-Amino-6-(5'-phosphoribosylamino)uracil + NADPH + H+ (R03458, EC 1.1.1.193). Catalysed by diaminohydroxyphosphoribosylaminopyrimidine deaminase / 5-amino-6-(5-phosphoribosylamino)uracil reductase: B9G99_01555, B9G99_12705.
4. 5-Amino-6-(5'-phospho-D-ribitylamino)uracil <=> 5-Amino-6-(1-D-ribitylamino)uracil. 5-Amino-6-(5'-phospho-D-ribitylamino)uracil + H2O <=> 5-Amino-6-(1-D-ribitylamino)uracil + Orthophosphate (R07280, EC 3.1.3.104). Catalysed by FMN hydrolase / 5-amino-6-(5-phospho-D-ribitylamino)uracil phosphatase: B9G99_07485.
5. New starting compound: D-Ribulose 5-phosphate <=> L-3,4-Dihydroxybutan-2-one 4-phosphate. D-Ribulose 5-phosphate <=> L-3,4-Dihydroxybutan-2-one 4-phosphate + Formate (R07281, EC 4.1.99.12). Catalysed by 3,4-dihydroxy 2-butanone 4-phosphate synthase: B9G99_09075; 3,4-dihydroxy 2-butanone 4-phosphate synthase / GTP cyclohydrolase II: B9G99_01550.
6. 5-Amino-6-(1-D-ribitylamino)uracil + L-3,4-Dihydroxybutan-2-one 4-phosphate <=> 6,7-Dimethyl-8-(D-ribityl)lumazine. 5-Amino-6-(1-D-ribitylamino)uracil + L-3,4-Dihydroxybutan-2-one 4-phosphate <=> 6,7-Dimethyl-8-(D-ribityl)lumazine + 2 H2O + Orthophosphate (R04457, EC 2.5.1.78). Catalysed by 6,7-dimethyl-8-ribityllumazine synthase: B9G99_01545.
7. 6,7-Dimethyl-8-(D-ribityl)lumazine <=> Riboflavin. 2 6,7-Dimethyl-8-(D-ribityl)lumazine <=> Riboflavin + 5-Amino-6-(1-D-ribitylamino)uracil (R00066, EC 2.5.1.9). Catalysed by riboflavin synthase: B9G99_15570.
8. Riboflavin <=> FMN. ATP + Riboflavin <=> ADP + FMN (R00549, EC 2.7.1.26). Catalysed by riboflavin kinase / FMN adenylyltransferase: B9G99_09565.
9. FMN <=> FAD. ATP + FMN <=> Diphosphate + FAD (R00161, EC 2.7.7.2). Catalysed by riboflavin kinase / FMN adenylyltransferase: B9G99_09565.

[Histidine biosynthesis, PRPP => histidine (module M00026, complete in this genome)]
1. 5-Phospho-alpha-D-ribose 1-diphosphate <=> 1-(5-Phospho-D-ribosyl)-ATP. 1-(5-Phospho-D-ribosyl)-ATP + Diphosphate <=> ATP + 5-Phospho-alpha-D-ribose 1-diphosphate (R01071, EC 2.4.2.17). Catalysed by ATP phosphoribosyltransferase: B9G99_16285; ATP phosphoribosyltransferase regulatory subunit: B9G99_01065.
2. 1-(5-Phospho-D-ribosyl)-ATP <=> Phosphoribosyl-AMP. 1-(5-Phospho-D-ribosyl)-ATP + H2O <=> Phosphoribosyl-AMP + Diphosphate (R04035, EC 3.6.1.31). Catalysed by phosphoribosyl-ATP pyrophosphohydrolase: B9G99_02565.
3. Phosphoribosyl-AMP <=> 5-(5-Phospho-D-ribosylaminoformimino)-1-(5-phosphoribosyl)-imidazole-4-carboxamide. Phosphoribosyl-AMP + H2O <=> 5-(5-Phospho-D-ribosylaminoformimino)-1-(5-phosphoribosyl)-imidazole-4-carboxamide (R04037, EC 3.5.4.19). Catalysed by phosphoribosyl-AMP cyclohydrolase: B9G99_14720.
4. 5-(5-Phospho-D-ribosylaminoformimino)-1-(5-phosphoribosyl)-imidazole-4-carboxamide <=> N-(5'-Phospho-D-1'-ribulosylformimino)-5-amino-1-(5''-phospho-D-ribosyl)-4-imidazolecarboxamide (R04640, EC 5.3.1.16). Catalysed by phosphoribosylformimino-5-aminoimidazole carboxamide ribotide isomerase: B9G99_04115.
5. N-(5'-Phospho-D-1'-ribulosylformimino)-5-amino-1-(5''-phospho-D-ribosyl)-4-imidazolecarboxamide <=> D-erythro-1-(Imidazol-4-yl)glycerol 3-phosphate. N-(5'-Phospho-D-1'-ribulosylformimino)-5-amino-1-(5''-phospho-D-ribosyl)-4-imidazolecarboxamide + L-Glutamine <=> D-erythro-1-(Imidazol-4-yl)glycerol 3-phosphate + 1-(5'-Phosphoribosyl)-5-amino-4-imidazolecarboxamide + L-Glutamate (R04558, EC 4.3.2.10). Catalysed by imidazole glycerol-phosphate synthase subunit HisF: B9G99_04120; imidazole glycerol-phosphate synthase subunit HisH: B9G99_04110.
6. D-erythro-1-(Imidazol-4-yl)glycerol 3-phosphate <=> 3-(Imidazol-4-yl)-2-oxopropyl phosphate. D-erythro-1-(Imidazol-4-yl)glycerol 3-phosphate <=> 3-(Imidazol-4-yl)-2-oxopropyl phosphate + H2O (R03457, EC 4.2.1.19). Catalysed by imidazoleglycerol-phosphate dehydratase: B9G99_04105.
7. 3-(Imidazol-4-yl)-2-oxopropyl phosphate <=> L-Histidinol phosphate. L-Histidinol phosphate + 2-Oxoglutarate <=> 3-(Imidazol-4-yl)-2-oxopropyl phosphate + L-Glutamate (R03243, EC 2.6.1.9). Catalysed by histidinol-phosphate aminotransferase: B9G99_04170, B9G99_07315.
8. L-Histidinol phosphate <=> L-Histidinol. Reaction R03013. No gene is listed for this step.
9. L-Histidinol <=> L-Histidinal. L-Histidinol + NAD+ <=> L-Histidinal + NADH + H+ (R03012, EC 1.1.1.23). Catalysed by histidinol dehydrogenase: B9G99_16280.
10. L-Histidinal <=> L-Histidine. L-Histidinal + H2O + NAD+ <=> L-Histidine + NADH + H+ (R01163, EC 1.1.1.23). Catalysed by histidinol dehydrogenase: B9G99_16280.

[Ubiquinone biosynthesis, prokaryotes, chorismate (+ polyprenyl-PP) => ubiquinol (module M00117, complete in this genome)]
1. Chorismate <=> 4-Hydroxybenzoate. 4-Hydroxybenzoate + Pyruvate <=> Chorismate (R01302, EC 4.1.3.40). Catalysed by chorismate lyase: B9G99_05810.
2. 4-Hydroxybenzoate + all-trans-Polyprenyl diphosphate <=> 4-Hydroxy-3-polyprenylbenzoate. all-trans-Polyprenyl diphosphate + 4-Hydroxybenzoate <=> 4-Hydroxy-3-polyprenylbenzoate + Diphosphate (R05000, EC 2.5.1.39). Catalysed by 4-hydroxybenzoate polyprenyltransferase: B9G99_05805.
3. 4-Hydroxy-3-polyprenylbenzoate <=> 2-Polyprenylphenol. 2-Polyprenylphenol + CO2 <=> 4-Hydroxy-3-polyprenylbenzoate (R04985, EC 4.1.1.98). Catalysed by 4-hydroxy-3-polyprenylbenzoate decarboxylase: B9G99_02620; flavin prenyltransferase: B9G99_05295.
4. 2-Polyprenylphenol <=> 2-Polyprenyl-6-hydroxyphenol. 2-Polyprenylphenol + NADPH + H+ + Oxygen <=> 2-Polyprenyl-6-hydroxyphenol + NADP+ + H2O (R08768, EC 1.14.13.240). Catalysed by 2-polyprenylphenol 6-hydroxylase: B9G99_07005.
5. 2-Polyprenyl-6-hydroxyphenol <=> 2-Polyprenyl-6-methoxyphenol. 2-Polyprenyl-6-hydroxyphenol + S-Adenosyl-L-methionine <=> 2-Polyprenyl-6-methoxyphenol + S-Adenosyl-L-homocysteine (R08769, EC 2.1.1.222). Catalysed by 2-polyprenyl-6-hydroxyphenyl methylase / 3-demethylubiquinone-9 3-methyltransferase: B9G99_14805.
6. 2-Polyprenyl-6-methoxyphenol <=> 2-Methoxy-6-all-trans-polyprenyl-1,4-benzoquinol. 2-Polyprenyl-6-methoxyphenol + Oxygen <=> 2-Methoxy-6-all-trans-polyprenyl-1,4-benzoquinol + H2O (R12658, EC 1.14.13.-). Catalysed by 2-octaprenyl-6-methoxyphenol hydroxylase: B9G99_07000.
7. 2-Methoxy-6-all-trans-polyprenyl-1,4-benzoquinol <=> 5-Methoxy-2-methyl-3-(all-trans-polyprenyl)benzene-1,4-diol. S-Adenosyl-L-methionine + 2-Methoxy-6-all-trans-polyprenyl-1,4-benzoquinol <=> S-Adenosyl-L-homocysteine + 5-Methoxy-2-methyl-3-(all-trans-polyprenyl)benzene-1,4-diol (R09737, EC 2.1.1.201). Catalysed by demethylmenaquinone methyltransferase / 2-methoxy-6-polyprenyl-1,4-benzoquinol methylase: B9G99_02550.
8. 5-Methoxy-2-methyl-3-(all-trans-polyprenyl)benzene-1,4-diol <=> 3-Demethylubiquinol. 5-Methoxy-2-methyl-3-(all-trans-polyprenyl)benzene-1,4-diol + Reduced acceptor + Oxygen <=> 3-Demethylubiquinol + Acceptor + H2O (R12067, EC 1.14.99.60). Catalysed by 3-demethoxyubiquinol 3-hydroxylase: B9G99_06840; 3-demethoxyubiquinol 3-hydroxylase: B9G99_11910.
9. 3-Demethylubiquinol <=> Ubiquinol. S-Adenosyl-L-methionine + 3-Demethylubiquinol <=> S-Adenosyl-L-homocysteine + Ubiquinol (R12657, EC 2.1.1.64). Catalysed by 2-polyprenyl-6-hydroxyphenyl methylase / 3-demethylubiquinone-9 3-methyltransferase: B9G99_14805.

[Tryptophan biosynthesis, chorismate => tryptophan (module M00023, complete in this genome)]
1. Chorismate <=> Anthranilate. Chorismate + Ammonia <=> Anthranilate + Pyruvate + H2O (R00985, EC 4.1.3.27). Catalysed by anthranilate synthase component I: B9G99_00340; anthranilate synthase component II: B9G99_00065. Alternatively: Chorismate + L-Glutamine <=> Anthranilate + Pyruvate + L-Glutamate (R00986, EC 4.1.3.27). Catalysed by anthranilate synthase component I: B9G99_00340; anthranilate synthase component II: B9G99_00065.
2. Anthranilate <=> N-(5-Phospho-D-ribosyl)anthranilate. N-(5-Phospho-D-ribosyl)anthranilate + Diphosphate <=> Anthranilate + 5-Phospho-alpha-D-ribose 1-diphosphate (R01073, EC 2.4.2.18). Catalysed by anthranilate phosphoribosyltransferase: B9G99_00060.
3. N-(5-Phospho-D-ribosyl)anthranilate <=> 1-(2-Carboxyphenylamino)-1-deoxy-D-ribulose 5-phosphate (R03509, EC 5.3.1.24). Catalysed by phosphoribosylanthranilate isomerase: B9G99_13360.
4. 1-(2-Carboxyphenylamino)-1-deoxy-D-ribulose 5-phosphate <=> Indoleglycerol phosphate. 1-(2-Carboxyphenylamino)-1-deoxy-D-ribulose 5-phosphate <=> Indoleglycerol phosphate + CO2 + H2O (R03508, EC 4.1.1.48). Catalysed by indole-3-glycerol phosphate synthase: trpC (B9G99_00055).
5. Indoleglycerol phosphate <=> L-Tryptophan. L-Serine + Indoleglycerol phosphate <=> L-Tryptophan + D-Glyceraldehyde 3-phosphate + H2O (R02722, EC 4.2.1.20). Catalysed by tryptophan synthase alpha chain: B9G99_05820; tryptophan synthase beta chain: B9G99_05825.

[Threonine biosynthesis, aspartate => homoserine => threonine (module M00018, complete in this genome)]
1. L-Aspartate <=> 4-Phospho-L-aspartate. ATP + L-Aspartate <=> ADP + 4-Phospho-L-aspartate (R00480, EC 2.7.2.4). Catalysed by aspartate kinase: B9G99_10960.
2. 4-Phospho-L-aspartate <=> L-Aspartate 4-semialdehyde. L-Aspartate 4-semialdehyde + Orthophosphate + NADP+ <=> 4-Phospho-L-aspartate + NADPH + H+ (R02291, EC 1.2.1.11). Catalysed by aspartate-semialdehyde dehydrogenase: B9G99_13345.
3. L-Aspartate 4-semialdehyde <=> L-Homoserine. L-Homoserine + NAD+ <=> L-Aspartate 4-semialdehyde + NADH + H+ (R01773, EC 1.1.1.3). Catalysed by homoserine dehydrogenase: B9G99_03020. Alternatively: L-Homoserine + NADP+ <=> L-Aspartate 4-semialdehyde + NADPH + H+ (R01775, EC 1.1.1.3). Catalysed by homoserine dehydrogenase: B9G99_03020.
4. L-Homoserine <=> O-Phospho-L-homoserine. ATP + L-Homoserine <=> ADP + O-Phospho-L-homoserine (R01771, EC 2.7.1.39). Catalysed by homoserine kinase type II: B9G99_08625.
5. O-Phospho-L-homoserine <=> L-Threonine. O-Phospho-L-homoserine + H2O <=> L-Threonine + Orthophosphate (R01466, EC 4.2.3.1). Catalysed by threonine synthase: B9G99_03015.

[Lycopene biosynthesis, geranylgeranyl-PP => lycopene (module M00097, complete in this genome)]
1. Geranylgeranyl diphosphate <=> Prephytoene diphosphate. 2 Geranylgeranyl diphosphate <=> Diphosphate + Prephytoene diphosphate (R02065, EC 2.5.1.32). Catalysed by 15-cis-phytoene synthase: B9G99_16455.
2. Prephytoene diphosphate <=> 15-cis-Phytoene. Prephytoene diphosphate <=> Diphosphate + 15-cis-Phytoene (R04218, EC 2.5.1.32). Catalysed by 15-cis-phytoene synthase: B9G99_16455.
3. 15-cis-Phytoene <=> 15,9'-dicis-Phytofluene. Reaction R09653. No gene is listed for this step.
4. 15,9'-dicis-Phytofluene <=> 9,15,9'-tricis-zeta-Carotene. Reaction R09654. No gene is listed for this step.
5. 9,15,9'-tricis-zeta-Carotene <=> 9,9'-dicis-zeta-Carotene. Reaction R09655. No gene is listed for this step.
6. 9,9'-dicis-zeta-Carotene <=> 7,9,9'-tricis-Neurosporene. Reaction R09656. No gene is listed for this step.
7. 7,9,9'-tricis-Neurosporene <=> 7,9,7',9'-tetracis-Lycopene. Reaction R09658. No gene is listed for this step.
8. 7,9,7',9'-tetracis-Lycopene <=> Lycopene. Reaction R07512. No gene is listed for this step.
9. From the product of step 2: 15-cis-Phytoene <=> all-trans-Phytofluene. 15-cis-Phytoene + Acceptor <=> all-trans-Phytofluene + Reduced acceptor (R09692, EC 1.3.99.28, 1.3.99.29, 1.3.99.31). Catalysed by phytoene desaturase: B9G99_16450.
10. all-trans-Phytofluene <=> all-trans-zeta-Carotene. all-trans-Phytofluene + Acceptor <=> all-trans-zeta-Carotene + Reduced acceptor (R04787, EC 1.3.99.28, 1.3.99.29, 1.3.99.31). Catalysed by phytoene desaturase: B9G99_16450.
11. all-trans-zeta-Carotene <=> all-trans-Neurosporene. all-trans-zeta-Carotene + Reduced acceptor + Oxygen <=> all-trans-Neurosporene + 2 H2O + Acceptor (R04798, EC 1.3.99.26, 1.3.99.28, 1.3.99.31). Catalysed by phytoene desaturase: B9G99_16450.
12. all-trans-Neurosporene <=> Lycopene. all-trans-Neurosporene + Reduced acceptor + Oxygen <=> Lycopene + Acceptor + 2 H2O (R04800, EC 1.3.99.26, 1.3.99.31). Catalysed by phytoene desaturase: B9G99_16450.

[Leucine biosynthesis, 2-oxoisovalerate => 2-oxoisocaproate (module M00432, complete in this genome)]
1. 3-Methyl-2-oxobutanoic acid + Acetyl-CoA <=> alpha-Isopropylmalate. alpha-Isopropylmalate + CoA <=> Acetyl-CoA + 3-Methyl-2-oxobutanoic acid + H2O (R01213, EC 2.3.3.13). Catalysed by 2-isopropylmalate synthase: B9G99_13145.
2. alpha-Isopropylmalate <=> (2R,3S)-3-Isopropylmalate. alpha-Isopropylmalate <=> 2-Isopropylmaleate + H2O (R03968, EC 4.2.1.33). Catalysed by 3-isopropylmalate/(R)-2-methylmalate dehydratase large subunit: B9G99_13325; 3-isopropylmalate/(R)-2-methylmalate dehydratase small subunit: B9G99_13330. Then: (2R,3S)-3-Isopropylmalate <=> 2-Isopropylmaleate + H2O (R04001, EC 4.2.1.33). Catalysed by 3-isopropylmalate/(R)-2-methylmalate dehydratase large subunit: B9G99_13325; 3-isopropylmalate/(R)-2-methylmalate dehydratase small subunit: B9G99_13330.
3. (2R,3S)-3-Isopropylmalate => 4-Methyl-2-oxopentanoate. (2R,3S)-3-Isopropylmalate + NAD+ <=> (2S)-2-Isopropyl-3-oxosuccinate + NADH + H+ (R04426, EC 1.1.1.85). Catalysed by 3-isopropylmalate dehydrogenase: B9G99_13335. Then: 4-Methyl-2-oxopentanoate + CO2 <=> (2S)-2-Isopropyl-3-oxosuccinate (R01652). Non-enzymatic.

[Aerobactin biosynthesis, lysine => aerobactin (module M00918, complete in this genome)]
1. L-Lysine <=> N6-Hydroxy-L-lysine. L-Lysine + Oxygen + NADPH + H+ <=> N6-Hydroxy-L-lysine + NADP+ + H2O (R00448, EC 1.14.13.59). Catalysed by lysine N6-hydroxylase: B9G99_08695, B9G99_09250.
2. N6-Hydroxy-L-lysine <=> N6-Acetyl-N6-hydroxy-L-lysine. Acetyl-CoA + N6-Hydroxy-L-lysine <=> CoA + N6-Acetyl-N6-hydroxy-L-lysine (R03168, EC 2.3.1.102). Catalysed by acetyl CoA:N6-hydroxylysine acetyl transferase: B9G99_09240.
3. N6-Acetyl-N6-hydroxy-L-lysine + Citrate <=> N2-Citryl-N6-acetyl-N6-hydroxy-L-lysine. Citrate + N6-Acetyl-N6-hydroxy-L-lysine + ATP <=> N2-Citryl-N6-acetyl-N6-hydroxy-L-lysine + AMP + Diphosphate (R10090, EC 6.3.2.38). Catalysed by N2-citryl-N6-acetyl-N6-hydroxylysine synthase: B9G99_09235.
4. N2-Citryl-N6-acetyl-N6-hydroxy-L-lysine <=> Aerobactin. N2-Citryl-N6-acetyl-N6-hydroxy-L-lysine + N6-Acetyl-N6-hydroxy-L-lysine + ATP <=> Aerobactin + AMP + Diphosphate (R10091, EC 6.3.2.39). Catalysed by aerobactin synthase: B9G99_09245.

[Zeaxanthin biosynthesis, lycopene => beta-carotene => zeaxanthin (module M01045, complete in this genome)]
1. Lycopene <=> gamma-Carotene (R05341, EC 5.5.1.19). Catalysed by lycopene beta-cyclase: B9G99_16460.
2. gamma-Carotene <=> beta-Carotene (R03824, EC 5.5.1.19). Catalysed by lycopene beta-cyclase: B9G99_16460.
3. beta-Carotene <=> beta-Cryptoxanthin. beta-Carotene + 2 Reduced ferredoxin + H+ + Oxygen <=> beta-Cryptoxanthin + 2 Oxidized ferredoxin + H2O (R07558, EC 1.14.15.24). Catalysed by beta-carotene 3-hydroxylase: B9G99_09590.
4. beta-Cryptoxanthin <=> Zeaxanthin. beta-Cryptoxanthin + 2 Reduced ferredoxin + H+ + Oxygen <=> Zeaxanthin + 2 Oxidized ferredoxin + H2O (R07559, EC 1.14.15.24). Catalysed by beta-carotene 3-hydroxylase: B9G99_09590.

[Cysteine biosynthesis, serine => cysteine (module M00021, complete in this genome)]
1. L-Serine <=> O-Acetyl-L-serine. L-Serine + Acetyl-CoA <=> O-Acetyl-L-serine + CoA (R00586, EC 2.3.1.30). Catalysed by serine O-acetyltransferase: B9G99_13310, B9G99_15985.
2. O-Acetyl-L-serine + Hydrogen sulfide <=> L-Cysteine. O-Acetyl-L-serine + Hydrogen sulfide <=> L-Cysteine + Acetate (R00897, EC 2.5.1.47). Catalysed by cysteine synthase: B9G99_00630.

[C5 isoprenoid biosynthesis, non-mevalonate pathway (module M00096, partly present)]
1. D-Glyceraldehyde 3-phosphate + Pyruvate <=> 1-Deoxy-D-xylulose 5-phosphate. Pyruvate + D-Glyceraldehyde 3-phosphate <=> 1-Deoxy-D-xylulose 5-phosphate + CO2 (R05636, EC 2.2.1.7). Catalysed by 1-deoxy-D-xylulose-5-phosphate synthase: B9G99_07155.
2. 1-Deoxy-D-xylulose 5-phosphate <=> 2-C-Methyl-D-erythritol 4-phosphate. 2-C-Methyl-D-erythritol 4-phosphate + NADP+ <=> 1-Deoxy-D-xylulose 5-phosphate + NADPH + H+ (R05688, EC 1.1.1.267). Catalysed by 1-deoxy-D-xylulose-5-phosphate reductoisomerase: B9G99_02695.
3. 2-C-Methyl-D-erythritol 4-phosphate <=> 4-(Cytidine 5'-diphospho)-2-C-methyl-D-erythritol. 2-C-Methyl-D-erythritol 4-phosphate + CTP <=> 4-(Cytidine 5'-diphospho)-2-C-methyl-D-erythritol + Diphosphate (R05633, EC 2.7.7.60). Catalysed by 2-C-methyl-D-erythritol 4-phosphate cytidylyltransferase: B9G99_01805.
4. 4-(Cytidine 5'-diphospho)-2-C-methyl-D-erythritol <=> 2-Phospho-4-(cytidine 5'-diphospho)-2-C-methyl-D-erythritol. 4-(Cytidine 5'-diphospho)-2-C-methyl-D-erythritol + ATP <=> 2-Phospho-4-(cytidine 5'-diphospho)-2-C-methyl-D-erythritol + ADP (R05634, EC 2.7.1.148). Catalysed by 4-diphosphocytidyl-2-C-methyl-D-erythritol kinase: B9G99_16550.
5. 2-Phospho-4-(cytidine 5'-diphospho)-2-C-methyl-D-erythritol <=> 2-C-Methyl-D-erythritol 2,4-cyclodiphosphate. 2-Phospho-4-(cytidine 5'-diphospho)-2-C-methyl-D-erythritol <=> 2-C-Methyl-D-erythritol 2,4-cyclodiphosphate + CMP (R05637, EC 4.6.1.12). Catalysed by 2-C-methyl-D-erythritol 2,4-cyclodiphosphate synthase: B9G99_01800.
6. 2-C-Methyl-D-erythritol 2,4-cyclodiphosphate <=> 1-Hydroxy-2-methyl-2-butenyl 4-diphosphate. 2-C-Methyl-D-erythritol 2,4-cyclodiphosphate + 2 Reduced ferredoxin <=> 1-Hydroxy-2-methyl-2-butenyl 4-diphosphate + H2O + 2 Oxidized ferredoxin (R08689, EC 1.17.7.1). Catalysed by (E)-4-hydroxy-3-methylbut-2-enyl-diphosphate synthase: B9G99_09970. Alternatively: 1-Hydroxy-2-methyl-2-butenyl 4-diphosphate + H2O + Oxidized flavodoxin <=> 2-C-Methyl-D-erythritol 2,4-cyclodiphosphate + Reduced flavodoxin (R10859, EC 1.17.7.3). Catalysed by (E)-4-hydroxy-3-methylbut-2-enyl-diphosphate synthase: B9G99_09970.
7. 1-Hydroxy-2-methyl-2-butenyl 4-diphosphate <=> Isopentenyl diphosphate. 1-Hydroxy-2-methyl-2-butenyl 4-diphosphate + 2 Reduced ferredoxin + 2 H+ <=> Isopentenyl diphosphate + 2 Oxidized ferredoxin + H2O (R05884, EC 1.17.7.4). Catalysed by 4-hydroxy-3-methylbut-2-en-1-yl diphosphate reductase: B9G99_09585.
8. Isopentenyl diphosphate <=> Dimethylallyl diphosphate. Reaction R01123. No gene is listed for this step.

[Photorespiration (module M00532, partly present)]
1. D-Ribulose 1,5-bisphosphate <=> 2-Phosphoglycolate + 3-Phospho-D-glycerate. Reaction R03140. No gene is listed for this step.
2. 2-Phosphoglycolate <=> Glycolate. 2-Phosphoglycolate + H2O <=> Glycolate + Orthophosphate (R01334, EC 3.1.3.18). Catalysed by phosphoglycolate phosphatase: B9G99_00345, B9G99_13965.
3. Glycolate + Oxygen <=> Glyoxylate + Hydrogen peroxide. Reaction R00475. No gene is listed for this step.
4. Hydrogen peroxide <=> Oxygen. 2 Hydrogen peroxide <=> Oxygen + 2 H2O (R00009, EC 1.11.1.6). Catalysed by catalase: B9G99_12975, B9G99_12980.
5. From the product of step 3: Glyoxylate + L-Glutamate <=> 2-Oxoglutarate + Glycine. Glycine + 2-Oxoglutarate <=> Glyoxylate + L-Glutamate (R00372, EC 2.6.1.44). Catalysed by alanine-glyoxylate transaminase / serine-glyoxylate transaminase / serine-pyruvate transaminase: B9G99_03215.
* Alternative to step 5: Glyoxylate => Glycine. L-Alanine + Glyoxylate <=> Pyruvate + Glycine (R00369, EC 2.6.1.44). Catalysed by alanine-glyoxylate transaminase / serine-glyoxylate transaminase / serine-pyruvate transaminase: B9G99_03215.
6. Glycine <=> L-Serine. 5,10-Methylenetetrahydrofolate + Glycine + H2O <=> Tetrahydrofolate + L-Serine (R00945, EC 2.1.2.1). Catalysed by glycine hydroxymethyltransferase: glyA (B9G99_01705), glyA (B9G99_06205), glyA (B9G99_08135).
7. L-Serine + Glyoxylate <=> Hydroxypyruvate + Glycine (R00588, EC 2.6.1.45). Catalysed by alanine-glyoxylate transaminase / serine-glyoxylate transaminase / serine-pyruvate transaminase: B9G99_03215.
8. Hydroxypyruvate <=> D-Glycerate. D-Glycerate + NAD+ <=> Hydroxypyruvate + NADH + H+ (R01388, EC 1.1.1.29, 1.1.1.81). Catalysed by glycerate dehydrogenase: B9G99_14880; glyoxylate/hydroxypyruvate reductase: B9G99_06700, B9G99_10880. Alternatively: D-Glycerate + NADP+ <=> Hydroxypyruvate + NADPH + H+ (R01392, EC 1.1.1.79, 1.1.1.81). Catalysed by glyoxylate/hydroxypyruvate reductase: B9G99_06700, B9G99_10880.
9. D-Glycerate <=> 3-Phospho-D-glycerate. Reaction R01514. No gene is listed for this step.
10. From the product of step 7: Glycine <=> Ammonia. Glycine + Tetrahydrofolate + NAD+ <=> 5,10-Methylenetetrahydrofolate + Ammonia + CO2 + NADH + H+ (R01221, EC 1.4.1.27). Catalysed by glycine cleavage system P protein (glycine dehydrogenase): B9G99_15050; dihydrolipoyl dehydrogenase: B9G99_12885, B9G99_13060; glycine cleavage system T protein (aminomethyltransferase): gcvT (B9G99_15035); glycine cleavage system H protein: B9G99_15045.

[Lysine biosynthesis, DAP aminotransferase pathway, aspartate => lysine (module M00527, partly present)]
1. L-Aspartate <=> 4-Phospho-L-aspartate. Reaction R00480 (B9G99_10960), as in step 1 of module M00018.
2. 4-Phospho-L-aspartate <=> L-Aspartate 4-semialdehyde. Reaction R02291 (B9G99_13345), as in step 2 of module M00018.
3. L-Aspartate 4-semialdehyde <=> (2S,4S)-4-Hydroxy-2,3,4,5-tetrahydrodipicolinate. L-Aspartate 4-semialdehyde + Pyruvate <=> (2S,4S)-4-Hydroxy-2,3,4,5-tetrahydrodipicolinate + H2O (R10147, EC 4.3.3.7). Catalysed by 4-hydroxy-tetrahydrodipicolinate synthase: B9G99_04740, B9G99_11530.
